One subsystem of Gut microbiome atlas model msp_0244, a genome-scale metabolic model of [Ruminococcus] sp. CAG:60 / Blautia sp. 2789STDY5608836 (metagenomic species pangenome msp_0244): 13 reactions.
The model file names no subsystems; reactions are grouped by the subsystem or pathway that their identifiers have in BiGG, VMH, KEGG or MetaCyc, so a group may be only a fragment of its pathway.

- NADH + CO2 + 2-Oxobutyrate <=> NAD + D-erythro-3-Methylmalate in the cytosol. rxn00735 (EC 1.1.1.85), no gene assigned.
- H2O + Citraconate <=> D-erythro-3-Methylmalate in the cytosol. rxn02751, no gene assigned.
- Pyruvate + L-Valine <=> L-Alanine + 3-Methyl-2-oxobutanoate in the cytosol. L-Valine:pyruvate aminotransferase (EC 2.6.1.66), no gene assigned.
- H2O + Acetyl-CoA + 3-Methyl-2-oxobutanoate => CoA + H+ + 2-Isopropylmalate in the cytosol. 3-Carboxy-3-hydroxy-4-methylpentanoate 3-methyl-2-oxobutanoate-lyase (EC 2.3.3.13, 4.1.3.12), no gene assigned.
- 2-Isopropylmalate <=> H2O + 2-Isopropylmaleate in the cytosol. 2-Isopropylmalate hydro-lyase (EC 4.2.1.33), no gene assigned.
- 3-Isopropylmalate <=> H2O + 2-Isopropylmaleate in the cytosol. 3-Isopropylmalate hydro-lyase (EC 4.2.1.33), no gene assigned.
- D-Citramalate <=> H2O + Citraconate in the cytosol. (R)-2-Methylmalate hydro-lyase (EC 4.2.1.35), no gene assigned.
- NAD + 3-Isopropylmalate <=> NADH + H+ + 2-isopropyl-3-oxosuccinate in the cytosol. 3-Isopropylmalate:NAD+ oxidoreductase (EC 1.1.1.85), no gene assigned.
- NADPH + H+ + 2-Oxo-3-hydroxyisovalerate => NADP + 2,3-Dihydroxy-isovalerate in the cytosol. (R)-2,3-Dihydroxy-3-methylbutanoate:NADP+ oxidoreductase (EC 1.1.1.86), no gene assigned.
- Pyruvate + H+ + 2-Oxobutyrate => CO2 + 2-Aceto-2-hydroxybutanoate in the cytosol. 2-aceto-2-hydroxybutanoate synthase (EC 4.1.3.18), no gene assigned.
- 2-Aceto-2-hydroxybutanoate <=> (R)-3-Hydroxy-3-methyl-2-oxopentanoate in the cytosol. (S)-2-Aceto-2-hydroxybutanoate:NADP+ oxidoreductase (isomerizing) (EC 1.1.1.86, 5.4.99.3), no gene assigned.
- NADPH + H+ + (R)-3-Hydroxy-3-methyl-2-oxopentanoate => NADP + 2,3-Dihydroxy-3-methylvalerate in the cytosol. (R)-2,3-Dihydroxy-3-methylpentanoate:NADP+ oxidoreductase (EC 1.1.1.86), no gene assigned.
- 2,3-Dihydroxy-3-methylvalerate => H2O + 3MOP in the cytosol. (R)-2,3-Dihydroxy-3-methylpentanoate hydro-lyase (EC 4.2.1.9), no gene assigned.

Subsystem: Valine, leucine and isoleucine biosynthesis